blankName (saracardoso/Metabolic_Models): Vitamin B12 metabolism
Organism: Homo sapiens
3 reactions and 2 genes.

- 2 aquacob(III)alamin + NADH -> 2 cob(II)alamin + H+ + 2 H2O + NAD+ in the cytosol. MAR08613, no gene assigned.
- cob(II)alamin + NADH <-> cob(I)alamin + H+ + NAD+ in the mitochondria. MAR08615 (EC 2.5.1.17), encoded by MMAB or MMAA.
- ATP + cob(I)alamin + H+ <-> cobamide-coenzyme + triphosphate in the mitochondria. MAR08616 (EC 2.5.1.17), encoded by MMAB or MMAA.

Genes: MMAB, MMAA